GCF_001423985 (apachecolab/GEM-Generation-Pipeline): Cell Envelope Biosynthesis
Organism: an organism or community that the file does not name
35 reactions and 19 genes.
The model file names no subsystems; reactions are grouped by the subsystem or pathway that their identifiers have in BiGG, VMH, KEGG or MetaCyc, so a group may be only a fragment of its pathway.

reaction | equation | compartment | EC | gene rule | PMID
ALAALAr: D-alanine-D-alanine ligase (reversible) | 2 D-Alanine + ATP <-> ADP + D-Alanyl-D-alanine + H+ + Phosphate | cytosol | 6.3.2.4 | WP_056073882.1 | -
UGMDDS: UDP-N-acetylmuramoyl-L-alanyl-D-glutamyl-meso-2,6-diaminopimeloyl-D-alanyl-D-alanine synthetase | D-Alanyl-D-alanine + ATP + UDP-N-acetylmuramoyl-L-alanyl-D-gamma-glutamyl-meso-2,6-diaminopimelate -> ADP + H+ + Phosphate + UDP-N-acetylmuramoyl-L-alanyl-D-glutamyl-meso-2,6-diaminopimeloyl-D-alanyl-D-alanine | cytosol | 6.3.2.10 | WP_056069044.1 | -
PAPPT3: Phospho-N-acetylmuramoyl-pentapeptide-transferase (meso-2,6-diaminopimelate) | Undecaprenyl phosphate + UDP-N-acetylmuramoyl-L-alanyl-D-glutamyl-meso-2,6-diaminopimeloyl-D-alanyl-D-alanine -> Undecaprenyl-diphospho-N-acetylmuramoyl-L-alanyl-D-glutamyl-meso-2,6-diaminopimeloyl-D-alanyl-D-alanine + UMP | cytosol | 2.7.8.13 | WP_056068314.1 | -
UAGPT3: UDP-N-acetylglucosamine-N-acetylmuramyl-(pentapeptide)pyrophosphoryl-undecaprenol N-acetylglucosamine transferase | UDP-N-acetyl-D-glucosamine + Undecaprenyl-diphospho-N-acetylmuramoyl-L-alanyl-D-glutamyl-meso-2,6-diaminopimeloyl-D-alanyl-D-alanine -> H+ + Undecaprenyl-diphospho-N-acetylmuramoyl-(N-acetylglucosamine)-L-ala-D-glu-meso-2,6-diaminopimeloyl-D-ala-D-ala + UDP | cytosol | 2.4.1.227 | - | -
FACOAE160: Fatty-acid-CoA thioesterase (hexadecanoate) | H2O + Palmitoyl-CoA (n-C16:0CoA) -> Coenzyme A + H+ + Hexadecanoate (n-C16:0) | cytosol | 3.1.2.2, 3.1.2.22 | WP_056067221.1 | -
FACOAL140t2pp: Fatty-acid-CoA ligase (tetradecanoate transport via vectoral Co-A coupling) | ATP [cytosol] + Coenzyme A [cytosol] + H+ [periplasm] + Tetradecanoate (n-C14:0) [periplasm] -> AMP [cytosol] + H+ [cytosol] + Diphosphate [cytosol] + Tetradecanoyl-CoA (n-C14:0CoA) [cytosol] | several | - | - | -
FACOAE140: Fatty-acid-CoA thioesterase (tetradecanoate) | H2O + Tetradecanoyl-CoA (n-C14:0CoA) -> Coenzyme A + H+ + Tetradecanoate (n-C14:0) | cytosol | 3.1.2.2 | WP_056067221.1 | -
FACOAL141t2pp: Fatty-acid-CoA ligase (tetradecenoate transport via vectoral Co-A coupling) | ATP [cytosol] + Coenzyme A [cytosol] + H+ [periplasm] + Tetradecenoate (n-C14:1) [periplasm] -> AMP [cytosol] + H+ [cytosol] + Diphosphate [cytosol] + Tetradecenoyl-CoA (n-C14:1CoA) [cytosol] | several | - | - | -
FACOAL161t2pp: Fatty-acid-CoA ligase (hexadecenoate transport via vectoral Co-A coupling) | ATP [cytosol] + Coenzyme A [cytosol] + H+ [periplasm] + Hexadecenoate (n-C16:1) [periplasm] -> AMP [cytosol] + H+ [cytosol] + Hexadecenoyl-CoA (n-C16:1CoA) [cytosol] + Diphosphate [cytosol] | several | - | - | -
FACOAE161: Fatty-acid-CoA thioesterase (hexadecenoate) | H2O + Hexadecenoyl-CoA (n-C16:1CoA) -> Coenzyme A + H+ + Hexadecenoate (n-C16:1) | cytosol | - | WP_056067221.1 | -
AACPS4: Acyl-[acyl-carrier-protein] synthetase  (n-C16:1) | Acyl carrier protein + ATP + Hexadecenoate (n-C16:1) -> AMP + Cis-hexadec-9-enoyl-[acyl-carrier protein] (n-C16:1) + Diphosphate | cytosol | - | WP_007137004.1 | -
FA161ACPHi: Fatty-acyl-ACP hydrolase | H2O + Cis-hexadec-9-enoyl-[acyl-carrier protein] (n-C16:1) -> Acyl carrier protein + H+ + Hexadecenoate (n-C16:1) | cytosol | 3.1.2.14 | WP_056066270.1 | -
AACPS2: Acyl-[acyl-carrier-protein] synthetase  (n-C14:1) | Acyl carrier protein + ATP + Tetradecenoate (n-C14:1) -> AMP + Diphosphate + Cis-tetradec-7-enoyl-[acyl-carrier protein] (n-C14:1) | cytosol | 6.2.1.20 | WP_007137004.1 | -
FA141ACPHi: Fatty-acyl-ACP hydrolase | H2O + Cis-tetradec-7-enoyl-[acyl-carrier protein] (n-C14:1) -> Acyl carrier protein + H+ + Tetradecenoate (n-C14:1) | cytosol | 3.1.2.14 | WP_056066270.1 | -
AACPS7: Acyl-[acyl-carrier-protein] synthetase  (n-C12:0) | Acyl carrier protein + ATP + Dodecanoate (n-C12:0) -> AMP + Dodecanoyl-ACP (n-C12:0ACP) + Diphosphate | cytosol | 6.2.1. | WP_007137004.1 | -
FA120ACPHi: Fatty-acyl-ACP hydrolase | Dodecanoyl-ACP (n-C12:0ACP) + H2O -> Acyl carrier protein + Dodecanoate (n-C12:0) + H+ | cytosol | 3.1.2.21 | WP_056066270.1 | -
AACPS9: Acyl-[acyl-carrier-protein] synthetase  (n-C8:0) | Acyl carrier protein + ATP + Octanoate (n-C8:0) -> AMP + Octanoyl-ACP (n-C8:0ACP) + Diphosphate | cytosol | 6.2.1. | WP_007137004.1 | -
FA80ACPHi: Fatty-acyl-ACP hydrolase | H2O + Octanoyl-ACP (n-C8:0ACP) -> Acyl carrier protein + H+ + Octanoate (n-C8:0) | cytosol | 3.1.2.21 | WP_056066270.1 | -
FACOAL180t2pp: Fatty-acid-CoA ligase (octadecanoate transport via vectoral Co-A coupling) | ATP [cytosol] + Coenzyme A [cytosol] + H+ [periplasm] + Octadecanoate (n-C18:0) [periplasm] -> AMP [cytosol] + H+ [cytosol] + Diphosphate [cytosol] + Stearoyl-CoA (n-C18:0CoA) [cytosol] | several | - | - | -
FACOAL181t2pp: Fatty-acid-CoA ligase (octadecenoate transport via vectoral Co-A coupling) | ATP [cytosol] + Coenzyme A [cytosol] + H+ [periplasm] + Octadecenoate (n-C18:1) [periplasm] -> AMP [cytosol] + H+ [cytosol] + Octadecenoyl-CoA (n-C18:1CoA) [cytosol] + Diphosphate [cytosol] | several | - | - | -
G1PACT: Glucosamine-1-phosphate N-acetyltransferase | Acetyl-CoA + D-Glucosamine 1-phosphate -> N-Acetyl-D-glucosamine 1-phosphate + Coenzyme A + H+ | cytosol | 2.3.1.157, 2.3.1.4 | WP_056068497.1 | -
UAGDP: UDP-N-acetylglucosamine diphosphorylase | N-Acetyl-D-glucosamine 1-phosphate + H+ + UTP -> Diphosphate + UDP-N-acetyl-D-glucosamine | cytosol | 2.7.7.23 | WP_056068497.1 | -
UAGCVT: UDP-N-acetylglucosamine 1-carboxyvinyltransferase | Phosphoenolpyruvate + UDP-N-acetyl-D-glucosamine -> Phosphate + UDP-N-acetyl-3-O-(1-carboxyvinyl)-D-glucosamine | cytosol | 2.5.1.7 | WP_056069507.1 | -
UAPGR: UDP-N-acetylenolpyruvoylglucosamine reductase | H+ + Nicotinamide adenine dinucleotide phosphate - reduced + UDP-N-acetyl-3-O-(1-carboxyvinyl)-D-glucosamine -> Nicotinamide adenine dinucleotide phosphate + UDP-N-acetylmuramate | cytosol | 1.3.1.98 | WP_056069602.1 | -
UAMAS: UDP-N-acetylmuramoyl-L-alanine synthetase | L-Alanine + ATP + UDP-N-acetylmuramate -> ADP + H+ + Phosphate + UDP-N-acetylmuramoyl-L-alanine | cytosol | 6.3.2.8 | WP_056068323.1 or WP_056068881.1 | -
UAMAGS: UDP-N-acetylmuramoyl-L-alanyl-D-glutamate synthetase | ATP + D-Glutamate + UDP-N-acetylmuramoyl-L-alanine -> ADP + H+ + Phosphate + UDP-N-acetylmuramoyl-L-alanyl-D-glutamate | cytosol | 6.3.2.9 | WP_056068317.1 | -
UAAGDS: UDP-N-acetylmuramoyl-L-alanyl-D-glutamyl-meso-2,6-diaminopimelate synthetase | Meso-2,6-Diaminoheptanedioate + ATP + UDP-N-acetylmuramoyl-L-alanyl-D-glutamate -> ADP + H+ + Phosphate + UDP-N-acetylmuramoyl-L-alanyl-D-gamma-glutamyl-meso-2,6-diaminopimelate | cytosol | 6.3.2.13 | WP_056068312.1 | -
GALUi: UTP-glucose-1-phosphate uridylyltransferase (irreversible) | D-Glucose 1-phosphate + H+ + UTP -> Diphosphate + UDPglucose | cytosol | 2.7.7.64, 2.7.7.9 | WP_056067216.1 | -
GF6PTA: Glutamine-fructose-6-phosphate transaminase | D-Fructose 6-phosphate + L-Glutamine -> D-Glucosamine 6-phosphate + L-Glutamate | cytosol | 2.6.1.16 | WP_056071607.1 | -
PGAMT: Phosphoglucosamine mutase | D-Glucosamine 1-phosphate <-> D-Glucosamine 6-phosphate | cytosol | 5.4.2.10 | - | -
GLUR: Glutamate racemase | D-Glutamate <-> L-Glutamate | cytosol | 5.1.1.3 | WP_056068142.1 | -
UDCPDP: Undecaprenyl-diphosphatase | H2O + Undecaprenyl diphosphate -> H+ + Phosphate + Undecaprenyl phosphate | cytosol | - | WP_056071867.1 | -
UDCPPtexi: Undecaprenyl phosphate transport (external to cytoplasm) | Undecaprenyl phosphate [extracellular space] -> Undecaprenyl phosphate [cytosol] | several | - | - | -
GDPMNP: GDP-mannose phyrophosphatase | GDP-D-mannose + H2O -> GMP + 2 H+ + D-Mannose 1-phosphate | cytosol | 3.6.1.-, 3.6.1.21 | WP_056070450.1 | -
MAN1PT2: Mannose-1-phosphate guanylyltransferase (GDP) | GDP + H+ + D-Mannose 1-phosphate -> GDP-D-mannose + Phosphate | cytosol | 2.7.7.22 | WP_056068968.1 | -